One subsystem of EMBL GEMs Yokenella regensburgei ATCC 49455, a genome-scale metabolic model of Yokenella regensburgei ATCC 49455: 135 reactions and 60 genes.
The model file names no subsystems; reactions are grouped by the subsystem or pathway that their identifiers have in BiGG, VMH, KEGG or MetaCyc, so a group may be only a fragment of its pathway.

1. 3-oxoacyl-[acyl-carrier-protein] reductase (n-C4:0), EC 1.1.1.100
   Acetoacetyl-ACP + H+ + NADPH ⇌ (3R)-3-Hydroxyacyl-[acyl-carrier protein] + NADP+  (cytosol)
   Genes: C7387_RS12390 or fabG or WP_038255717.1

2. 3-hydroxyacyl-[acyl-carrier-protein] dehydratase (n-C4:0), EC 4.2.1.58
   (3R)-3-Hydroxyacyl-[acyl-carrier protein] → But-2-enoyl-[acyl-carrier protein] + H2O  (cytosol)
   Genes: fabZ or fabA

3. Enoyl-[acyl-carrier-protein] reductase (NADH) (n-C4:0), EC 2.3.1.-
   But-2-enoyl-[acyl-carrier protein] + H+ + NADH → Butyryl-ACP (n-C4:0ACP) + NAD+  (cytosol)
   Genes: fabI

4. 3-oxoacyl-[acyl-carrier-protein] synthase (n-C6:0), EC 2.3.1.86
   Butyryl-ACP (n-C4:0ACP) + H+ + Malonyl-[acyl-carrier protein] → 3-Oxohexanoyl-[acyl-carrier protein] + Acyl carrier protein + CO2  (cytosol)
   Genes: fabB or WP_038254137.1 or C7387_RS20305 or fabF

5. 3-oxoacyl-[acyl-carrier-protein] reductase (n-C6:0), EC 2.3.1.86
   3-Oxohexanoyl-[acyl-carrier protein] + H+ + NADPH ⇌ (R)-3-Hydroxyhexanoyl-[acyl-carrier protein] + NADP+  (cytosol)
   Genes: C7387_RS12390 or fabG or WP_038255717.1

6. 3-hydroxyacyl-[acyl-carrier-protein] dehydratase (n-C6:0), EC 4.2.1.59
   (R)-3-Hydroxyhexanoyl-[acyl-carrier protein] → H2O + Trans-Hex-2-enoyl-[acyl-carrier protein]  (cytosol)
   Genes: fabZ or fabA

7. Enoyl-[acyl-carrier-protein] reductase (NADH) (n-C6:0), EC 2.3.1.-
   H+ + NADH + Trans-Hex-2-enoyl-[acyl-carrier protein] → Hexanoyl-ACP (n-C6:0ACP) + NAD+  (cytosol)
   Genes: fabI

8. 3-oxoacyl-[acyl-carrier-protein] synthase (n-C8:0), EC 2.3.1.86
   H+ + Hexanoyl-ACP (n-C6:0ACP) + Malonyl-[acyl-carrier protein] → 3-Oxooctanoyl-[acyl-carrier protein] + Acyl carrier protein + CO2  (cytosol)
   Genes: fabB or WP_038254137.1 or C7387_RS20305 or fabF

9. 3-oxoacyl-[acyl-carrier-protein] reductase (n-C8:0), EC 2.3.1.86
   3-Oxooctanoyl-[acyl-carrier protein] + H+ + NADPH ⇌ (R)-3-Hydroxyoctanoyl-[acyl-carrier protein] + NADP+  (cytosol)
   Genes: C7387_RS12390 or fabG or WP_038255717.1

10. 3-hydroxyacyl-[acyl-carrier-protein] dehydratase (n-C8:0), EC 4.2.1.59
   (R)-3-Hydroxyoctanoyl-[acyl-carrier protein] → H2O + Trans-Oct-2-enoyl-[acyl-carrier protein]  (cytosol)
   Genes: fabZ or fabA

11. Enoyl-[acyl-carrier-protein] reductase (NADH) (n-C8:0), EC 2.3.1.-
   H+ + NADH + Trans-Oct-2-enoyl-[acyl-carrier protein] → NAD+ + Octanoyl-ACP (n-C8:0ACP)  (cytosol)
   Genes: fabI

12. 3-oxoacyl-[acyl-carrier-protein] synthase (n-C10:0), EC 2.3.1.86
   H+ + Malonyl-[acyl-carrier protein] + Octanoyl-ACP (n-C8:0ACP) → 3-Oxodecanoyl-[acyl-carrier protein] + Acyl carrier protein + CO2  (cytosol)
   Genes: fabB or WP_038254137.1 or C7387_RS20305 or fabF

13. 3-oxoacyl-[acyl-carrier-protein] reductase (n-C10:0), EC 2.3.1.86
   3-Oxodecanoyl-[acyl-carrier protein] + H+ + NADPH ⇌ (R)-3-Hydroxydecanoyl-[acyl-carrier protein] + NADP+  (cytosol)
   Genes: C7387_RS12390 or fabG or WP_038255717.1

14. 3-hydroxyacyl-[acyl-carrier-protein] dehydratase (n-C10:0), EC 4.2.1.59
   (R)-3-Hydroxydecanoyl-[acyl-carrier protein] → H2O + Trans-Dec-2-enoyl-[acyl-carrier protein]  (cytosol)
   Genes: fabZ or fabA

15. Enoyl-[acyl-carrier-protein] reductase (NADH) (n-C10:0), EC 2.3.1.-
   H+ + NADH + Trans-Dec-2-enoyl-[acyl-carrier protein] → Decanoyl-ACP (n-C10:0ACP) + NAD+  (cytosol)
   Genes: fabI

16. 3-oxoacyl-[acyl-carrier-protein] synthase (n-C12:0), EC 2.3.1.86
   Decanoyl-ACP (n-C10:0ACP) + H+ + Malonyl-[acyl-carrier protein] → 3-Oxododecanoyl-[acyl-carrier protein] + Acyl carrier protein + CO2  (cytosol)
   Genes: fabB or WP_038254137.1 or C7387_RS20305 or fabF

17. 3-oxoacyl-[acyl-carrier-protein] reductase (n-C12:0), EC 2.3.1.86
   3-Oxododecanoyl-[acyl-carrier protein] + H+ + NADPH ⇌ (R)-3-Hydroxydodecanoyl-[acyl-carrier protein] + NADP+  (cytosol)
   Genes: C7387_RS12390 or fabG or WP_038255717.1

18. 3-hydroxyacyl-[acyl-carrier-protein] dehydratase (n-C12:0), EC 4.2.1.59
   (R)-3-Hydroxydodecanoyl-[acyl-carrier protein] → H2O + Trans-Dodec-2-enoyl-[acyl-carrier protein]  (cytosol)
   Genes: fabZ or fabA

19. Enoyl-[acyl-carrier-protein] reductase (NADH) (n-C12:0), EC 2.3.1.-
   H+ + NADH + Trans-Dodec-2-enoyl-[acyl-carrier protein] → Dodecanoyl-ACP (n-C12:0ACP) + NAD+  (cytosol)
   Genes: fabI

20. 3-oxoacyl-[acyl-carrier-protein] synthase (n-C14:0), EC 2.3.1.86
   Dodecanoyl-ACP (n-C12:0ACP) + H+ + Malonyl-[acyl-carrier protein] → 3-Oxotetradecanoyl-[acyl-carrier protein] + Acyl carrier protein + CO2  (cytosol)
   Genes: fabB or WP_038254137.1 or C7387_RS20305 or fabF

21. 3-oxoacyl-[acyl-carrier-protein] reductase (n-C14:0), EC 2.3.1.86
   3-Oxotetradecanoyl-[acyl-carrier protein] + H+ + NADPH ⇌ (R)-3-Hydroxytetradecanoyl-[acyl-carrier protein] + NADP+  (cytosol)
   Genes: C7387_RS12390 or fabG or WP_038255717.1

22. 3-hydroxyacyl-[acyl-carrier-protein] dehydratase (n-C14:0), EC 4.2.1.59
   (R)-3-Hydroxytetradecanoyl-[acyl-carrier protein] → H2O + Trans-Tetradec-2-enoyl-[acyl-carrier protein]  (cytosol)
   Genes: fabZ or fabA

23. Enoyl-[acyl-carrier-protein] reductase (NADH) (n-C14:0), EC 2.3.1.-
   H+ + NADH + Trans-Tetradec-2-enoyl-[acyl-carrier protein] → Myristoyl-ACP (n-C14:0ACP) + NAD+  (cytosol)
   Genes: fabI

24. 3-oxoacyl-[acyl-carrier-protein] synthase (n-C16:0), EC 2.3.1.86
   H+ + Malonyl-[acyl-carrier protein] + Myristoyl-ACP (n-C14:0ACP) → 3-Oxohexadecanoyl-[acyl-carrier protein] + Acyl carrier protein + CO2  (cytosol)
   Genes: fabB or WP_038254137.1 or C7387_RS20305 or fabF

25. 3-oxoacyl-[acyl-carrier-protein] reductase (n-C16:0), EC 2.3.1.86
   3-Oxohexadecanoyl-[acyl-carrier protein] + H+ + NADPH ⇌ R-3-hydroxypalmitoyl-[acyl-carrier protein] + NADP+  (cytosol)
   Genes: C7387_RS12390 or fabG or WP_038255717.1

26. 3-hydroxyacyl-[acyl-carrier-protein] dehydratase (n-C16:0), EC 4.2.1.59
   R-3-hydroxypalmitoyl-[acyl-carrier protein] → H2O + Trans-Hexadec-2-enoyl-[acyl-carrier protein]  (cytosol)
   Genes: fabZ or fabA

27. Enoyl-[acyl-carrier-protein] reductase (NADH) (n-C16:0), EC 1.3.1.9
   H+ + NADH + Trans-Hexadec-2-enoyl-[acyl-carrier protein] → NAD+ + Palmitoyl-ACP (n-C16:0ACP)  (cytosol)
   Genes: fabI

28. 3-oxoacyl-[acyl-carrier-protein] synthase (n-C18:0), EC 2.3.1.41
   H+ + Malonyl-[acyl-carrier protein] + Palmitoyl-ACP (n-C16:0ACP) → 3-Oxooctadecanoyl-[acyl-carrier protein] + Acyl carrier protein + CO2  (cytosol)
   Genes: fabB or WP_038254137.1 or C7387_RS20305 or fabF

29. 3-oxoacyl-[acyl-carrier-protein] reductase (n-C18:0), EC 1.1.1.100
   3-Oxooctadecanoyl-[acyl-carrier protein] + H+ + NADPH ⇌ (R)-3-Hydroxyoctadecanoyl-[acyl-carrier protein] + NADP+  (cytosol)
   Genes: C7387_RS12390 or fabG or WP_038255717.1

30. 3-hydroxyacyl-[acyl-carrier-protein] dehydratase (n-C18:0), EC 4.2.1.61
   (R)-3-Hydroxyoctadecanoyl-[acyl-carrier protein] → H2O + Trans-octadec-2-enoyl-[acyl-carrier protein]  (cytosol)
   Genes: fabZ or fabA

31. Enoyl-[acyl-carrier-protein] reductase (NADH) (n-C18:0), EC 1.3.1.9
   H+ + NADH + Trans-octadec-2-enoyl-[acyl-carrier protein] → NAD+ + Octadecanoyl-ACP (n-C18:0ACP)  (cytosol)
   Genes: fabI

32. Enoyl-[acyl-carrier-protein] reductase (NADPH) (n-C18:0), EC 1.3.1.10
   H+ + NADPH + Trans-octadec-2-enoyl-[acyl-carrier protein] → NADP+ + Octadecanoyl-ACP (n-C18:0ACP)  (cytosol)
   Genes: fabI

33. Acyl-[acyl-carrier-protein] synthetase (n-C14:0), EC 6.2.1.20
   Acyl carrier protein + ATP + Tetradecanoate (n-C14:0) → AMP + Myristoyl-ACP (n-C14:0ACP) + Diphosphate  (cytosol)
   Genes: WP_038255382.1 or (acpP and WP_038255382.1)

34. Fatty-acyl-ACP hydrolase, EC 3.1.2.14
   H2O + Myristoyl-ACP (n-C14:0ACP) → Acyl carrier protein + H+ + Tetradecanoate (n-C14:0)  (cytosol)
   Genes: acpH

35. Acyl-[acyl-carrier-protein] synthetase  (n-C14:1), EC 6.2.1.20
   Acyl carrier protein + ATP + Tetradecenoate (n-C14:1) → AMP + Diphosphate + Cis-tetradec-7-enoyl-[acyl-carrier protein] (n-C14:1)  (cytosol)
   Genes: WP_038255382.1 or (acpP and WP_038255382.1)

36. 3-oxoacyl-[acyl-carrier-protein] synthase (n-C16:1), EC 2.3.1.41
   H+ + Malonyl-[acyl-carrier protein] + Cis-tetradec-7-enoyl-[acyl-carrier protein] (n-C14:1) → 3-oxo-cis-palm-9-eoyl-[acyl-carrier protein] + Acyl carrier protein + CO2  (cytosol)
   Genes: fabB or WP_038254137.1 or C7387_RS20305

37. 3-oxoacyl-[acyl-carrier-protein] reductase (n-C16:1), EC 1.1.1.100
   3-oxo-cis-palm-9-eoyl-[acyl-carrier protein] + H+ + NADPH → (R)-3-hydroxy-cis-palm-9-eoyl-[acyl-carrier protein] + NADP+  (cytosol)
   Genes: C7387_RS12390 or fabG or WP_038255717.1

38. 3-hydroxyacyl-[acyl-carrier-protein] dehydratase (n-C16:1), EC 4.2.1.61
   (R)-3-hydroxy-cis-palm-9-eoyl-[acyl-carrier protein] → H2O + Trans-3-cis-9-palmitoleoyl-[acyl-carrier protein]  (cytosol)
   Genes: fabZ or fabA

39. Enoyl-[acyl-carrier-protein] reductase (NADH) (n-C16:1), EC 1.3.1.9
   H+ + NADH + Trans-3-cis-9-palmitoleoyl-[acyl-carrier protein] → Cis-hexadec-9-enoyl-[acyl-carrier protein] (n-C16:1) + NAD+  (cytosol)
   Genes: fabI

40. 3-oxoacyl-[acyl-carrier-protein] synthase (n-C18:1), EC 2.3.1.179
   H+ + Cis-hexadec-9-enoyl-[acyl-carrier protein] (n-C16:1) + Malonyl-[acyl-carrier protein] → 3-oxo-cis-vacc-11-enoyl-[acyl-carrier protein] + Acyl carrier protein + CO2  (cytosol)
   Genes: WP_038254137.1 or C7387_RS20305 or fabF

41. 3-oxoacyl-[acyl-carrier-protein] reductase (n-C18:1), EC 1.1.1.100
   3-oxo-cis-vacc-11-enoyl-[acyl-carrier protein] + H+ + NADPH → (R)-3-hydroxy-cis-vacc-11-enoyl-[acyl-carrier protein] + NADP+  (cytosol)
   Genes: C7387_RS12390 or fabG or WP_038255717.1

42. 3-hydroxyacyl-[acyl-carrier-protein] dehydratase (n-C18:1), EC 4.2.1.61
   (R)-3-hydroxy-cis-vacc-11-enoyl-[acyl-carrier protein] → H2O + Trans-3-cis-11-vacceoyl-[acyl-carrier protein]  (cytosol)
   Genes: fabZ or fabA

43. Enoyl-[acyl-carrier-protein] reductase (NADH) (n-C18:1), EC 1.3.1.9
   H+ + NADH + Trans-3-cis-11-vacceoyl-[acyl-carrier protein] → NAD+ + Cis-octadec-11-enoyl-[acyl-carrier protein] (n-C18:1)  (cytosol)
   Genes: fabI

44. Enoyl-[acyl-carrier-protein] reductase (NADPH) (n-C18:1), EC 1.3.1.10
   H+ + NADPH + Trans-3-cis-11-vacceoyl-[acyl-carrier protein] → NADP+ + Cis-octadec-11-enoyl-[acyl-carrier protein] (n-C18:1)  (cytosol)
   Genes: fabI

45. Acyl-[acyl-carrier-protein] synthetase  (n-C16:0), EC 6.2.1.20
   Acyl carrier protein + ATP + Hexadecanoate (n-C16:0) → AMP + Palmitoyl-ACP (n-C16:0ACP) + Diphosphate  (cytosol)
   Genes: WP_038255382.1 or (acpP and WP_038255382.1)

46. Fatty-acyl-ACP hydrolase, EC 3.1.2.14
   H2O + Palmitoyl-ACP (n-C16:0ACP) → Acyl carrier protein + H+ + Hexadecanoate (n-C16:0)  (cytosol)
   Genes: acpH

47. Acyl-[acyl-carrier-protein] synthetase  (n-C16:1)
   Acyl carrier protein + ATP + Hexadecenoate (n-C16:1) → AMP + Cis-hexadec-9-enoyl-[acyl-carrier protein] (n-C16:1) + Diphosphate  (cytosol)
   Genes: WP_038255382.1 or (acpP and WP_038255382.1)

48. Fatty-acyl-ACP hydrolase, EC 3.1.2.14
   H2O + Cis-hexadec-9-enoyl-[acyl-carrier protein] (n-C16:1) → Acyl carrier protein + H+ + Hexadecenoate (n-C16:1)  (cytosol)
   Genes: acpH

49. Acyl-[acyl-carrier-protein] synthetase  (n-C18:1)
   Acyl carrier protein + ATP + Octadecenoate (n-C18:1) → AMP + Cis-octadec-11-enoyl-[acyl-carrier protein] (n-C18:1) + Diphosphate  (cytosol)
   Genes: WP_038255382.1 or (acpP and WP_038255382.1)

50. Acyl-[acyl-carrier-protein] synthetase  (n-C18:0), EC 6.2.1.20
   Acyl carrier protein + ATP + Octadecanoate (n-C18:0) → AMP + Octadecanoyl-ACP (n-C18:0ACP) + Diphosphate  (cytosol)
   Genes: acpP and WP_038255382.1

51. Acyl-[acyl-carrier-protein] synthetase  (n-C12:0), EC 6.2.1.
   Acyl carrier protein + ATP + Dodecanoate (n-C12:0) → AMP + Dodecanoyl-ACP (n-C12:0ACP) + Diphosphate  (cytosol)
   Genes: acpP and WP_038255382.1

52. Fatty-acyl-ACP hydrolase, EC 3.1.2.21
   Dodecanoyl-ACP (n-C12:0ACP) + H2O → Acyl carrier protein + Dodecanoate (n-C12:0) + H+  (cytosol)
   Genes: acpH

53. Acyl-[acyl-carrier-protein] synthetase  (n-C10:0), EC 6.2.1.20
   Acyl carrier protein + ATP + Decanoate (n-C10:0) → AMP + Decanoyl-ACP (n-C10:0ACP) + Diphosphate  (cytosol)
   Genes: acpP and WP_038255382.1

54. Fatty-acyl-ACP hydrolase, EC 3.1.2.21
   Decanoyl-ACP (n-C10:0ACP) + H2O → Acyl carrier protein + Decanoate (n-C10:0) + H+  (cytosol)
   Genes: acpH

55. Acyl-[acyl-carrier-protein] synthetase  (n-C8:0), EC 6.2.1.
   Acyl carrier protein + ATP + Octanoate (n-C8:0) → AMP + Octanoyl-ACP (n-C8:0ACP) + Diphosphate  (cytosol)
   Genes: acpP and WP_038255382.1

56. Fatty-acyl-ACP hydrolase, EC 3.1.2.21
   H2O + Octanoyl-ACP (n-C8:0ACP) → Acyl carrier protein + H+ + Octanoate (n-C8:0)  (cytosol)
   Genes: acpH

57. Enoyl-[acyl-carrier-protein] reductase (NADPH) (n-C16:1), EC 1.3.1.10
   H+ + NADPH + Trans-3-cis-9-palmitoleoyl-[acyl-carrier protein] → Cis-hexadec-9-enoyl-[acyl-carrier protein] (n-C16:1) + NADP+  (cytosol)
   Genes: fabI

58. Fatty-acyl-ACP hydrolase, EC 3.1.2.14
   H2O + Cis-tetradec-7-enoyl-[acyl-carrier protein] (n-C14:1) → Acyl carrier protein + H+ + Tetradecenoate (n-C14:1)  (cytosol)
   Genes: acpH

59. Enoyl-[acyl-carrier-protein] reductase (NADPH) (n-C16:0), EC 1.3.1.10
   H+ + NADPH + Trans-Hexadec-2-enoyl-[acyl-carrier protein] → NADP+ + Palmitoyl-ACP (n-C16:0ACP)  (cytosol)
   Genes: fabI

60. Enoyl-[acyl-carrier-protein] reductase (NADPH) (n-C14:0), EC 2.3.1.86
   H+ + NADPH + Trans-Tetradec-2-enoyl-[acyl-carrier protein] → Myristoyl-ACP (n-C14:0ACP) + NADP+  (cytosol)
   Genes: fabI

61. Enoyl-[acyl-carrier-protein] reductase (NADPH) (n-C12:0), EC 2.3.1.86
   H+ + NADPH + Trans-Dodec-2-enoyl-[acyl-carrier protein] → Dodecanoyl-ACP (n-C12:0ACP) + NADP+  (cytosol)
   Genes: fabI

62. Enoyl-[acyl-carrier-protein] reductase (NADPH) (n-C10:0), EC 2.3.1.86
   H+ + NADPH + Trans-Dec-2-enoyl-[acyl-carrier protein] → Decanoyl-ACP (n-C10:0ACP) + NADP+  (cytosol)
   Genes: fabI

63. Trans-2-decenoyl-ACP isomerase
   Trans-Dec-2-enoyl-[acyl-carrier protein] ⇌ Cis-dec-3-enoyl-[acyl-carrier protein] (n-C10:1)  (cytosol)
   Genes: fabA

64. 3-oxoacyl-[acyl-carrier-protein] synthase (n-C12:1), EC 2.3.1.41
   Cis-dec-3-enoyl-[acyl-carrier protein] (n-C10:1) + H+ + Malonyl-[acyl-carrier protein] → 3-oxo-cis-dodec-5-enoyl-[acyl-carrier protein] + Acyl carrier protein + CO2  (cytosol)
   Genes: fabB or WP_038254137.1 or C7387_RS20305

65. 3-oxoacyl-[acyl-carrier-protein] reductase (n-C12:1), EC 1.1.1.100
   3-oxo-cis-dodec-5-enoyl-[acyl-carrier protein] + H+ + NADPH → (R)-3-hydroxy-cis-dodec-5-enoyl-[acyl-carrier protein] + NADP+  (cytosol)
   Genes: C7387_RS12390 or fabG or WP_038255717.1

66. 3-hydroxyacyl-[acyl-carrier-protein] dehydratase (n-C12:1), EC 4.2.1.61
   (R)-3-hydroxy-cis-dodec-5-enoyl-[acyl-carrier protein] → H2O + Trans-3-cis-5-dodecenoyl-[acyl-carrier protein]  (cytosol)
   Genes: fabZ or fabA

67. Enoyl-[acyl-carrier-protein] reductase (NADH) (n-C12:1), EC 1.3.1.9
   H+ + NADH + Trans-3-cis-5-dodecenoyl-[acyl-carrier protein] → Cis-dodec-5-enoyl-[acyl-carrier protein] (n-C12:1) + NAD+  (cytosol)
   Genes: fabI

68. 3-oxoacyl-[acyl-carrier-protein] synthase (n-C14:1), EC 2.3.1.41
   Cis-dodec-5-enoyl-[acyl-carrier protein] (n-C12:1) + H+ + Malonyl-[acyl-carrier protein] → 3-oxo-cis-myristol-7-eoyl-[acyl-carrier protein] + Acyl carrier protein + CO2  (cytosol)
   Genes: fabB or WP_038254137.1 or C7387_RS20305

69. 3-oxoacyl-[acyl-carrier-protein] reductase (n-C14:1), EC 1.1.1.100
   3-oxo-cis-myristol-7-eoyl-[acyl-carrier protein] + H+ + NADPH → (R)-3-hydroxy-cis-myristol-7-eoyl-[acyl-carrier protein] + NADP+  (cytosol)
   Genes: C7387_RS12390 or fabG or WP_038255717.1

70. 3-hydroxyacyl-[acyl-carrier-protein] dehydratase (n-C14:1), EC 4.2.1.61
   (R)-3-hydroxy-cis-myristol-7-eoyl-[acyl-carrier protein] → H2O + Trans-3-cis-7-myristoleoyl-[acyl-carrier protein]  (cytosol)
   Genes: fabZ or fabA

71. Enoyl-[acyl-carrier-protein] reductase (NADH) (n-C14:1), EC 1.3.1.9
   H+ + NADH + Trans-3-cis-7-myristoleoyl-[acyl-carrier protein] → NAD+ + Cis-tetradec-7-enoyl-[acyl-carrier protein] (n-C14:1)  (cytosol)
   Genes: fabI

72. Enoyl-[acyl-carrier-protein] reductase (NADPH) (n-C14:1), EC 1.3.1.10
   H+ + NADPH + Trans-3-cis-7-myristoleoyl-[acyl-carrier protein] → NADP+ + Cis-tetradec-7-enoyl-[acyl-carrier protein] (n-C14:1)  (cytosol)
   Genes: fabI

73. Enoyl-[acyl-carrier-protein] reductase (NADPH) (n-C12:1), EC 1.3.1.10
   H+ + NADPH + Trans-3-cis-5-dodecenoyl-[acyl-carrier protein] → Cis-dodec-5-enoyl-[acyl-carrier protein] (n-C12:1) + NADP+  (cytosol)
   Genes: fabI

74. Enoyl-[acyl-carrier-protein] reductase (NADPH) (n-C8:0), EC 2.3.1.86
   H+ + NADPH + Trans-Oct-2-enoyl-[acyl-carrier protein] → NADP+ + Octanoyl-ACP (n-C8:0ACP)  (cytosol)
   Genes: fabI

75. Enoyl-[acyl-carrier-protein] reductase (NADPH) (n-C6:0), EC 2.3.1.86
   H+ + NADPH + Trans-Hex-2-enoyl-[acyl-carrier protein] → Hexanoyl-ACP (n-C6:0ACP) + NADP+  (cytosol)
   Genes: fabI

76. Enoyl-[acyl-carrier-protein] reductase (NADPH) (n-C4:0), EC 2.3.1.86
   But-2-enoyl-[acyl-carrier protein] + H+ + NADPH → Butyryl-ACP (n-C4:0ACP) + NADP+  (cytosol)
   Genes: fabI

77. D-alanine-D-alanine ligase (reversible), EC 6.3.2.4
   2 D-Alanine + ATP ⇌ ADP + D-Alanyl-D-alanine + H+ + Phosphate  (cytosol)
   Genes: C7387_RS17575 or WP_038254192.1

78. UDP-N-acetylmuramoyl-L-alanyl-D-glutamyl-meso-2,6-diaminopimeloyl-D-alanyl-D-alanine synthetase, EC 6.3.2.10
   D-Alanyl-D-alanine + ATP + UDP-N-acetylmuramoyl-L-alanyl-D-gamma-glutamyl-meso-2,6-diaminopimelate → ADP + H+ + Phosphate + UDP-N-acetylmuramoyl-L-alanyl-D-glutamyl-meso-2,6-diaminopimeloyl-D-alanyl-D-alanine  (cytosol)
   Genes: WP_038252147.1

79. Phospho-N-acetylmuramoyl-pentapeptide-transferase (meso-2,6-diaminopimelate), EC 2.7.8.13
   Undecaprenyl phosphate + UDP-N-acetylmuramoyl-L-alanyl-D-glutamyl-meso-2,6-diaminopimeloyl-D-alanyl-D-alanine → Undecaprenyl-diphospho-N-acetylmuramoyl-L-alanyl-D-glutamyl-meso-2,6-diaminopimeloyl-D-alanyl-D-alanine + UMP  (cytosol)
   Genes: mraY

80. UDP-N-acetylglucosamine-N-acetylmuramyl-(pentapeptide)pyrophosphoryl-undecaprenol N-acetylglucosamine transferase, EC 2.4.1.227
   UDP-N-acetyl-D-glucosamine + Undecaprenyl-diphospho-N-acetylmuramoyl-L-alanyl-D-glutamyl-meso-2,6-diaminopimeloyl-D-alanyl-D-alanine → H+ + Undecaprenyl-diphospho-N-acetylmuramoyl-(N-acetylglucosamine)-L-ala-D-glu-meso-2,6-diaminopimeloyl-D-ala-D-ala + UDP  (cytosol)
   Genes: murG

81. Ethanolamine ammonia-lyase, EC 4.3.1.7
   Ethanolamine → Acetaldehyde + Ammonium  (cytosol)
   Genes: (eutB and eutC) or (eutC and WP_038254895.1)

82. Fatty-acid-CoA ligase (decanoate transport via vectoral Co-A coupling)
   ATP [cytosol] + CoA [cytosol] + Decanoate (n-C10:0) [periplasm] + H+ [periplasm] → AMP [cytosol] + Decanoyl-CoA (n-C10:0CoA) [cytosol] + H+ [cytosol] + Diphosphate [cytosol]
   Genes: WP_038257924.1

83. Fatty-acid-CoA thioesterase (decanoate), EC 3.1.2.2
   Decanoyl-CoA (n-C10:0CoA) + H2O → CoA + Decanoate (n-C10:0) + H+  (cytosol)
   Genes: tesB

84. Fatty-acid-CoA ligase (dodecanoate transport via vectoral Co-A coupling)
   ATP [cytosol] + CoA [cytosol] + Dodecanoate (n-C12:0) [periplasm] + H+ [periplasm] → AMP [cytosol] + Dodecanoyl-CoA (n-C12:0CoA) [cytosol] + H+ [cytosol] + Diphosphate [cytosol]
   Genes: WP_038257924.1

85. Fatty-acid-CoA thioesterase (dodecanoate), EC 3.1.2.2
   Dodecanoyl-CoA (n-C12:0CoA) + H2O → CoA + Dodecanoate (n-C12:0) + H+  (cytosol)
   Genes: tesB

86. Fatty-acid-CoA ligase (tetradecanoate transport via vectoral Co-A coupling)
   ATP [cytosol] + CoA [cytosol] + H+ [periplasm] + Tetradecanoate (n-C14:0) [periplasm] → AMP [cytosol] + H+ [cytosol] + Diphosphate [cytosol] + Tetradecanoyl-CoA (n-C14:0CoA) [cytosol]
   Genes: WP_038257924.1

87. Fatty-acid-CoA thioesterase (tetradecanoate), EC 3.1.2.2
   H2O + Tetradecanoyl-CoA (n-C14:0CoA) → CoA + H+ + Tetradecanoate (n-C14:0)  (cytosol)
   Genes: tesB or yciA

88. Fatty-acid-CoA ligase (tetradecenoate transport via vectoral Co-A coupling)
   ATP [cytosol] + CoA [cytosol] + H+ [periplasm] + Tetradecenoate (n-C14:1) [periplasm] → AMP [cytosol] + H+ [cytosol] + Diphosphate [cytosol] + Tetradecenoyl-CoA (n-C14:1CoA) [cytosol]
   Genes: WP_038257924.1

89. Fatty-acid-CoA thioesterase (tetradecenoate)
   H2O + Tetradecenoyl-CoA (n-C14:1CoA) → CoA + H+ + Tetradecenoate (n-C14:1)  (cytosol)
   Genes: tesB

90. Fatty-acid-CoA ligase (hexadecanoate transport via vectoral Co-A coupling)
   ATP [cytosol] + CoA [cytosol] + H+ [periplasm] + Hexadecanoate (n-C16:0) [periplasm] → AMP [cytosol] + H+ [cytosol] + Palmitoyl-CoA (n-C16:0CoA) [cytosol] + Diphosphate [cytosol]
   Genes: WP_038257924.1

91. Fatty-acid-CoA thioesterase (hexadecanoate), EC 3.1.2.22
   H2O + Palmitoyl-CoA (n-C16:0CoA) → CoA + H+ + Hexadecanoate (n-C16:0)  (cytosol)
   Genes: tesB or yciA

92. Fatty-acid-CoA ligase (hexadecenoate transport via vectoral Co-A coupling)
   ATP [cytosol] + CoA [cytosol] + H+ [periplasm] + Hexadecenoate (n-C16:1) [periplasm] → AMP [cytosol] + H+ [cytosol] + Hexadecenoyl-CoA (n-C16:1CoA) [cytosol] + Diphosphate [cytosol]
   Genes: WP_038257924.1

93. Fatty-acid-CoA thioesterase (hexadecenoate)
   H2O + Hexadecenoyl-CoA (n-C16:1CoA) → CoA + H+ + Hexadecenoate (n-C16:1)  (cytosol)
   Genes: tesB or yciA

94. Fatty-acid-CoA ligase (octadecanoate transport via vectoral Co-A coupling)
   ATP [cytosol] + CoA [cytosol] + H+ [periplasm] + Octadecanoate (n-C18:0) [periplasm] → AMP [cytosol] + H+ [cytosol] + Diphosphate [cytosol] + Stearoyl-CoA (n-C18:0CoA) [cytosol]
   Genes: WP_038257924.1

95. Fatty-acid-CoA thioesterase (octadecanoate), EC 3.1.2.2
   H2O + Stearoyl-CoA (n-C18:0CoA) → CoA + H+ + Octadecanoate (n-C18:0)  (cytosol)
   Genes: tesB

96. Fatty-acid-CoA ligase (octadecenoate transport via vectoral Co-A coupling)
   ATP [cytosol] + CoA [cytosol] + H+ [periplasm] + Octadecenoate (n-C18:1) [periplasm] → AMP [cytosol] + H+ [cytosol] + Octadecenoyl-CoA (n-C18:1CoA) [cytosol] + Diphosphate [cytosol]
   Genes: WP_038257924.1

97. Fatty-acid-CoA thioesterase (octadecenoate)
   H2O + Octadecenoyl-CoA (n-C18:1CoA) → CoA + H+ + Octadecenoate (n-C18:1)  (cytosol)
   Genes: tesB

98. Fatty-acid-CoA ligase (hexanoate transport via vectoral Co-A coupling)
   ATP [cytosol] + CoA [cytosol] + H+ [periplasm] + Hexanoate (n-C6:0) [periplasm] → AMP [cytosol] + H+ [cytosol] + Hexanoyl-CoA (n-C6:0CoA) [cytosol] + Diphosphate [cytosol]
   Genes: WP_038257924.1

99. Fatty-acid-CoA thioesterase (hexanoate)
   H2O + Hexanoyl-CoA (n-C6:0CoA) → CoA + H+ + Hexanoate (n-C6:0)  (cytosol)
   Genes: tesB

100. Fatty-acid-CoA ligase (octanoate transport via vectoral Co-A coupling)
   ATP [cytosol] + CoA [cytosol] + H+ [periplasm] + Octanoate (n-C8:0) [periplasm] → AMP [cytosol] + H+ [cytosol] + Octanoyl-CoA (n-C8:0CoA) [cytosol] + Diphosphate [cytosol]
   Genes: WP_038257924.1

101. Fatty-acid-CoA thioesterase (octanoate)
   H2O + Octanoyl-CoA (n-C8:0CoA) → CoA + H+ + Octanoate (n-C8:0)  (cytosol)
   Genes: tesB

102. Glucosamine-1-phosphate N-acetyltransferase, EC 2.3.1.157
   Acetyl-CoA + D-Glucosamine 1-phosphate → N-Acetyl-D-glucosamine 1-phosphate + CoA + H+  (cytosol)
   Genes: WP_038253492.1

103. UDP-N-acetylglucosamine diphosphorylase, EC 2.7.7.23
   N-Acetyl-D-glucosamine 1-phosphate + H+ + UTP → Diphosphate + UDP-N-acetyl-D-glucosamine  (cytosol)
   Genes: WP_038253492.1

104. UDP-N-acetylglucosamine:undecaprenylphosphate N-acetylglucosamine -1-phosphate transferase
   UDP-N-acetyl-D-glucosamine + Undecaprenyl phosphate → UMP + Undecaprenyl diphospho N-acetyl-glucosamine  (cytosol)
   Genes: wecA or fkpA or C7387_RS02420

105. UDP-N-acetyl-D-mannosaminuronic acid transferase, EC 2.4.1.180
   UDP-N-acetyl-D-mannosaminouronate + Undecaprenyl diphospho N-acetyl-glucosamine → H+ + UDP + Undecaprenyl-diphospho-N-acetylglucosamine-N-acetylmannosaminuronate  (cytosol)

106. DTDP-N-4-acetamido-4,6-dideoxy-D-galactose transferase, EC 2.4.1.325
   DTDP-4-acetamido-4,6-dideoxy-D-galactose + Undecaprenyl-diphospho-N-acetylglucosamine-N-acetylmannosaminuronate → DTDP + H+ + Undecaprenyl-diphospho N-acetylglucosamine-N-acetylmannosaminuronate-N-acetamido-4,6-dideoxy-D-galactose  (cytosol)
   Genes: wzyE or WP_038252997.1

107. UDP-N-acetylglucosamine 2-epimerase, EC 5.1.3.14
   UDP-N-acetyl-D-glucosamine ⇌ UDP-N-acetyl-D-mannosamine  (cytosol)
   Genes: wecB

108. UDP-N-acetyl-D-mannosamine oxidoreductase, EC 1.1.1.336
   H2O + 2 NAD+ + UDP-N-acetyl-D-mannosamine → 3 H+ + 2 NADH + UDP-N-acetyl-D-mannosaminouronate  (cytosol)
   Genes: WP_038253005.1

109. UDP-N-acetylglucosamine 1-carboxyvinyltransferase, EC 2.5.1.7
   Phosphoenolpyruvate + UDP-N-acetyl-D-glucosamine → Phosphate + UDP-N-acetyl-3-O-(1-carboxyvinyl)-D-glucosamine  (cytosol)
   Genes: murA

110. UDP-N-acetylenolpyruvoylglucosamine reductase, EC 1.3.1.98
   H+ + NADPH + UDP-N-acetyl-3-O-(1-carboxyvinyl)-D-glucosamine → NADP+ + UDP-N-acetylmuramate  (cytosol)
   Genes: WP_038252936.1

111. UDP-N-acetylmuramoyl-L-alanine synthetase, EC 6.3.2.8
   L-Alanine + ATP + UDP-N-acetylmuramate → ADP + H+ + Phosphate + UDP-N-acetylmuramoyl-L-alanine  (cytosol)
   Genes: WP_038252144.1

112. UDP-N-acetylmuramoyl-L-alanyl-D-glutamate synthetase, EC 6.3.2.9
   ATP + D-Glutamate + UDP-N-acetylmuramoyl-L-alanine → ADP + H+ + Phosphate + UDP-N-acetylmuramoyl-L-alanyl-D-glutamate  (cytosol)
   Genes: murD

113. UDP-N-acetylmuramoyl-L-alanyl-D-glutamyl-meso-2,6-diaminopimelate synthetase, EC 6.3.2.13
   Meso-2,6-Diaminoheptanedioate + ATP + UDP-N-acetylmuramoyl-L-alanyl-D-glutamate → ADP + H+ + Phosphate + UDP-N-acetylmuramoyl-L-alanyl-D-gamma-glutamyl-meso-2,6-diaminopimelate  (cytosol)
   Genes: murE

114. Glucose-1-phosphate thymidylyltransferase, EC 2.7.7.24
   DTTP + D-Glucose 1-phosphate + H+ → DTDPglucose + Diphosphate  (cytosol)
   Genes: rfbA

115. DTDPglucose 4,6-dehydratase, EC 4.2.1.46
   DTDPglucose → DTDP-4-dehydro-6-deoxy-D-glucose + H2O  (cytosol)
   Genes: WP_038256520.1 or C7387_RS02430

116. DTDP-4-amino-4,6-dideoxy-D-glucose transaminase, EC 2.6.1.59
   DTDP-4-dehydro-6-deoxy-D-glucose + L-Glutamate → 2-Oxoglutarate + DTDP-4-amino-4,6-dideoxy-D-galactose  (cytosol)
   Genes: rffA

117. DTDP-4-amino-4,6-dideoxy-D-glucose acetyltransferase, EC 2.3.1.210
   Acetyl-CoA + DTDP-4-amino-4,6-dideoxy-D-galactose → CoA + DTDP-4-acetamido-4,6-dideoxy-D-galactose + H+  (cytosol)
   Genes: WP_038253004.1

118. DTDP-4-dehydrorhamnose 3,5-epimerase, EC 5.1.3.13
   DTDP-4-dehydro-6-deoxy-D-glucose → DTDP-4-dehydro-6-deoxy-L-mannose  (cytosol)
   Genes: rfbC

119. DTDP-4-dehydrorhamnose reductase, EC 1.1.1.133
   DTDP-4-dehydro-6-deoxy-L-mannose + H+ + NADPH → DTDP-L-rhamnose + NADP+  (cytosol)

120. UTP-glucose-1-phosphate uridylyltransferase (irreversible), EC 2.7.7.9
   D-Glucose 1-phosphate + H+ + UTP → Diphosphate + UDPglucose  (cytosol)
   Genes: galF or WP_038257047.1

121. UDPglucose 6-dehydrogenase, EC 1.1.1.22
   H2O + 2 NAD+ + UDPglucose → 3 H+ + 2 NADH + UDP-D-glucuronate  (cytosol)
   Genes: ugd

122. Glutamine-fructose-6-phosphate transaminase, EC 2.6.1.16
   D-Fructose 6-phosphate + L-Glutamine → D-Glucosamine 6-phosphate + L-Glutamate  (cytosol)
   Genes: WP_038253495.1

123. Phosphoglucosamine mutase, EC 5.4.2.10
   D-Glucosamine 1-phosphate ⇌ D-Glucosamine 6-phosphate  (cytosol)
   Genes: glmM

124. Glutamate racemase, EC 5.1.1.3
   D-Glutamate ⇌ L-Glutamate  (cytosol)
   Genes: WP_038253037.1

125. Myo-inositol 1-phosphatase, EC 3.1.3.25
   H2O + 1D-myo-Inositol 1-phosphate → Myo-Inositol + Phosphate  (cytosol)
   Genes: WP_006821179.1

126. Phospholipase A (phosphatidylglycerol)
   H2O + 0.02 Phosphatidylglycerol (Ecoli) → H+ + 0.36 Hexadecanoate (n-C16:0) + 0.07 Hexadecenoate (n-C16:1) + 0.5 Octadecenoate (n-C18:1) + 0.02 Tetradecanoate (n-C14:0) + 0.05 Tetradecenoate (n-C14:1) + 0.02 Acyl-glycerophosphoglycerol (E.coli)  (cytosol)
   Genes: pldA

127. Lysophospholipase L (acyl-glycerophosphoglycerol)
   H2O + 0.02 Acyl-glycerophosphoglycerol (E.coli) → Glycerophosphoglycerol + H+ + 0.36 Hexadecanoate (n-C16:0) + 0.07 Hexadecenoate (n-C16:1) + 0.5 Octadecenoate (n-C18:1) + 0.02 Tetradecanoate (n-C14:0) + 0.05 Tetradecenoate (n-C14:1)  (cytosol)
   Genes: pldB

128. Phosphlipase A (phosphatidylethanolamine)
   H2O + 0.02 Phosphatidylethanolamine (ecoli) → H+ + 0.36 Hexadecanoate (n-C16:0) + 0.07 Hexadecenoate (n-C16:1) + 0.5 Octadecenoate (n-C18:1) + 0.02 Tetradecanoate (n-C14:0) + 0.05 Tetradecenoate (n-C14:1) + 0.02 Acyl-glycerophosphoethanolamine (E.coli)  (cytosol)
   Genes: pldA

129. Lysophospholipase L (acyl-glycerophosphoethanolamine)
   H2O + 0.02 Acyl-glycerophosphoethanolamine (E.coli) → Sn-Glycero-3-phosphoethanolamine + H+ + 0.36 Hexadecanoate (n-C16:0) + 0.07 Hexadecenoate (n-C16:1) + 0.5 Octadecenoate (n-C18:1) + 0.02 Tetradecanoate (n-C14:0) + 0.05 Tetradecenoate (n-C14:1)  (cytosol)
   Genes: pldB

130. Undecaprenyl-diphosphatase
   H2O + Undecaprenyl diphosphate → H+ + Phosphate + Undecaprenyl phosphate  (cytosol)
   Genes: bacA or WP_038257866.1 or WP_038258710.1

131. Undecaprenyl phosphate 4-amino-4-deoxy L-arabinose synthase
   Undecaprenyl phosphate + Uridine 5''-diphospho-{beta}-4-deoxy-4-amino-L-arabinose → Undecaprenyl phosphate-4-amino-4-deoxy-L-arabinose + UDP  (cytosol)
   Genes: arnC or WP_038254171.1

132. Undecaprenyl-diphosphatase (periplasm)
   H2O + Undecaprenyl diphosphate → H+ + Phosphate + Undecaprenyl phosphate  (periplasm)
   Genes: bacA or WP_038257866.1 or WP_038258710.1

133. GDP-mannose mannosyl hydrolase
   GDP-D-mannose + H2O → GDP + H+ + D-Mannose  (cytosol)
   Genes: WP_038256477.1

134. GDP-mannose phyrophosphatase, EC 3.6.1.21
   GDP-D-mannose + H2O → GMP + 2 H+ + D-Mannose 1-phosphate  (cytosol)
   Genes: nudK

135. Mannose-1-phosphate guanylyltransferase (GDP), EC 2.7.7.22
   GDP + H+ + D-Mannose 1-phosphate → GDP-D-mannose + Phosphate  (cytosol)
   Genes: WP_038256482.1

Genes: fabZ, fabA, C7387_RS12390, fabG, WP_038255717.1, fabB, WP_038254137.1, C7387_RS20305, fabF, WP_038255382.1, acpP, wzyE, WP_038252997.1, wecA, fkpA, C7387_RS02420, C7387_RS17575, WP_038254192.1, fabI, eutB, eutC, WP_038254895.1, acpH, tesB, yciA, WP_038257924.1, WP_038253492.1, rfbA, galF, WP_038257047.1, WP_038256477.1, nudK, WP_038253495.1, WP_038253037.1, pldB, WP_038256482.1, WP_006821179.1, mraY, glmM, pldA, WP_038253004.1, rffA, rfbC, WP_038256520.1, C7387_RS02430, murE, WP_038253005.1, wecB, murA, murG, murD, WP_038252144.1, WP_038252936.1, bacA, WP_038257866.1, WP_038258710.1, ugd, WP_038252147.1, arnC, WP_038254171.1

Subsystem: Cell Envelope Biosynthesis